Path2Models BMID000000141935: Benzoxazinoid biosynthesis
Organism: Flavobacteriaceae bacterium (strain 3519-10)
1 reaction and 2 genes.
The model assigns no subsystems; reactions are grouped by the KEGG pathway of their KEGG reaction, so a group may be only a fragment of its pathway. Arrows are two-way because the pipeline did not curate directions.

1. (1S,2R)-1-C-(indol-3-yl)glycerol 3-phosphate D-glyceraldehyde-3-phosphate-lyase, EC 4.1.2.8, 4.2.1.20
   indole + D-glyceraldehyde 3-phosphate ⇌ (1S,2R)-1-C-(indol-3-yl)glycerol 3-phosphate(2-)  (intracellular)
   Genes: FIC_01491 or MetaCyc_GHFZ_1491_MONOMER